One subsystem of SRR9222419.asm1 (Gibbons-Lab/2021_microbiome_course_data), a genome-scale metabolic model of an organism or community that the file does not name: 192 reactions and 209 genes (part 1 of 2).
The model file names no subsystems; reactions are grouped by the subsystem or pathway that their identifiers have in BiGG, VMH, KEGG or MetaCyc, so a group may be only a fragment of its pathway.

- 2 Hydroxymethyl phenol [extracellular space] + H+ [extracellular space] <=> 2 Hydroxymethyl phenol [cytosol] + H+ [cytosol]. 2  hydroxymethyl phenol transport inout via proton symport, no gene assigned.
- 2-Phosphoglycolate [extracellular space] + H+ [extracellular space] <=> 2-Phosphoglycolate [cytosol] + H+ [cytosol]. 2 Phosphoglycolate transport inout via proton symport, no gene assigned.
- 3 CMP [extracellular space] + H+ [extracellular space] => 3 CMP [cytosol] + H+ [cytosol]. 3  CMP transport in via proton symport, no gene assigned.
- 3 methylbutanoic acid [cytosol] + H+ [cytosol] <=> 3 methylbutanoic acid [extracellular space] + H+ [extracellular space]. 3 methylbutanoic acid transport H symport, no gene assigned.
- 3 UMP [extracellular space] + H+ [extracellular space] => 3 UMP [cytosol] + H+ [cytosol]. 3  UMP transport in via proton symport, no gene assigned.
- 4-Hydroxy-benzyl alcohol [extracellular space] <=> 4-Hydroxy-benzyl alcohol [cytosol]. MNXR68734, no gene assigned.
- Trans 4 Hydroxy L proline [extracellular space] <=> Trans 4 Hydroxy L proline [cytosol]. Trans-4-Hydroxy-L-proline transport (transport mechanism unknown - evidence from biolog data), no gene assigned.
- N-Acetyl-D-glucosamine [extracellular space] + Phosphoenolpyruvate [cytosol] => N-Acetyl-D-glucosamine 6-phosphate [cytosol] + Pyruvate [cytosol]. N-Acetyl-D-glucosamine transport via PEP:Pyr PTS, encoded by k141_342_51 or (k141_232_23 and k141_232_24) or (k141_232_23 and k141_232_24 and k141_432_203) or (k141_232_21 and k141_232_23 and k141_232_24 and k141_432_203).
- D-Galactose [extracellular space] + Phosphoenolpyruvate [cytosol] <=> D-Galactose 6-phosphate [cytosol] + Pyruvate [cytosol]. Galactose transport via PTS, encoded by k141_232_23 and k141_232_24 and k141_421_2 and k141_421_7.
- Lactose [extracellular space] + Phosphoenolpyruvate [cytosol] <=> Lactose-6-phosphate [cytosol] + Pyruvate [cytosol]. Lactose transport via PEP:Pyr PTS, encoded by k141_421_2 and k141_421_7.
- Adenosine [extracellular space] + H+ [extracellular space] => Adenosine [cytosol] + H+ [cytosol]. Adenosine transport in via proton symport, encoded by k141_432_166.
- L-Alanine [extracellular space] + ATP [cytosol] + H2O [cytosol] => ADP [cytosol] + L-Alanine [cytosol] + H+ [cytosol] + Phosphate [cytosol]. L-alanine transport via ABC system, encoded by k141_166_8 or k141_312_7 or k141_432_145 or k141_452_13 or k141_45_11.
- Arbutin [extracellular space] + Phosphoenolpyruvate [cytosol] => Arbutin 6-phosphate [cytosol] + Pyruvate [cytosol]. Arbutin transport via PEPPyr PTS, encoded by (k141_232_22 and k141_232_24) or (k141_232_23 and k141_232_24) or (k141_232_23 and k141_232_24 and k141_342_51).
- L-Arabinose [extracellular space] + ATP [cytosol] + H2O [cytosol] => ADP [cytosol] + L-Arabinose [cytosol] + H+ [cytosol] + Phosphate [cytosol]. L-arabinose transport via ABC system (EC 3.6.3.17), encoded by k141_196_53 and k141_282_27.
- L-Arabinose [extracellular space] + H+ [extracellular space] => L-Arabinose [cytosol] + H+ [cytosol]. L-arabinose transport via proton symport, encoded by k141_321_5 or k141_442_8 or k141_69_40.
- L-Ascorbate [extracellular space] + Phosphoenolpyruvate [cytosol] => L-ascorbate-6-phosphate [cytosol] + Pyruvate [cytosol]. L-ascorbate transport via PEP:Pyr PTS, encoded by k141_232_23 and k141_232_24 and k141_88_8.
- L-Asparagine [extracellular space] + H+ [extracellular space] => L-Asparagine [cytosol] + H+ [cytosol]. L asparagine reversible transport via proton symport, encoded by k141_431_25.
- L-Aspartate [extracellular space] + ATP [cytosol] + H2O [cytosol] => ADP [cytosol] + L-Aspartate [cytosol] + H+ [cytosol] + Phosphate [cytosol]. L-aspartate transport via ABC system (EC 3.6.3.21), encoded by k141_312_7 or k141_432_145 or k141_452_13 or k141_45_11 or (k141_312_6 and k141_312_7) or (k141_293_23 and k141_316_31 and k141_45_12).
- L-Aspartate [extracellular space] + H+ [extracellular space] => L-Aspartate [cytosol] + H+ [cytosol]. L aspartate reversible transport via proton symport, encoded by k141_366_18 or k141_421_63 or k141_431_25.
- ATP [cytosol] + Biotin [extracellular space] + H2O [cytosol] => ADP [cytosol] + Biotin [cytosol] + H+ [cytosol] + Phosphate [cytosol]. Biotin ABC transporter, encoded by k141_345_55 and k141_91_29 and k141_91_30 and k141_91_31.
- ATP [cytosol] + Calcium [cytosol] + H2O [cytosol] => ADP [cytosol] + Calcium [extracellular space] + H+ [cytosol] + Phosphate [cytosol]. Calcium efflux  via ABC system (EC 3.6.3.8), encoded by k141_282_24 or k141_3_116.
- Calcium [cytosol] + H+ [extracellular space] => Calcium [extracellular space] + H+ [cytosol]. Calcium transport inout via proton antiporter, encoded by k141_421_48.
- 2 Ferrocytochrome c C42H53FeN8O6S2 [cytosol] + Hydrogen peroxide [periplasm] => 2 Ferricytochrome c C42H52FeN8O6S2 [cytosol] + 2 H2O [periplasm]. Cytochrome c peroxidase, no gene assigned.
- ATP [cytosol] + Cadmium [cytosol] + H2O [cytosol] => ADP [cytosol] + Cadmium [extracellular space] + H+ [cytosol] + Phosphate [cytosol]. Cadmium transport out via ABC system (EC 3.6.3.3, 3.6.3.46), encoded by k141_342_20 or k141_342_38.
- ATP [cytosol] + Cellobiose [extracellular space] + H2O [cytosol] => ADP [cytosol] + Cellobiose [cytosol] + H+ [cytosol] + Phosphate [cytosol]. Cellobiose transport via ATP transporter, encoded by k141_232_79.
- ATP [cytosol] + Choline sulfate [extracellular space] + H2O [cytosol] => ADP [cytosol] + Choline sulfate [cytosol] + H+ [cytosol] + Phosphate [cytosol]. Choline sulfate transport in via ABC system, encoded by k141_56_31.
- ATP [cytosol] + L-Carnitine [extracellular space] + H2O [cytosol] => ADP [cytosol] + L-Carnitine [cytosol] + H+ [cytosol] + Phosphate [cytosol]. L-carnitine transport via ABC system, encoded by k141_56_31.
- Chromate [cytosol] + H+ [extracellular space] => Chromate [extracellular space] + H+ [cytosol]. Chromate transport out via proton antiport, encoded by k141_196_169 or k141_411_33.
- ATP [cytosol] + L-Cysteine [extracellular space] + H2O [cytosol] => ADP [cytosol] + L-Cysteine [cytosol] + H+ [cytosol] + Phosphate [cytosol]. L-cysteine transport via ABC system (EC 3.6.3.21), encoded by k141_312_7 or k141_432_145 or k141_452_13 or k141_45_11 or (k141_452_13 and k141_45_11).
- Cytidine [extracellular space] + H+ [extracellular space] => Cytidine [cytosol] + H+ [cytosol]. Cytidine transport in via proton symport, encoded by k141_432_166.
- Chloride [extracellular space] <=> Chloride [cytosol]. Major Facilitator(MFS) TCDB:2.A.1.14.6, encoded by k141_20_59 or k141_350_5.
- D-Alanine [extracellular space] + H+ [extracellular space] => D-Alanine [cytosol] + H+ [cytosol]. D-alanine transport via proton symport, encoded by k141_282_6 or k141_326_17 or k141_366_23.
- Dodecanoate (n-C12:0) [periplasm] + H+ [periplasm] => Dodecanoate (n-C12:0) [cytosol] + H+ [cytosol]. Dodecanoate transport via proton symport, no gene assigned.
- Dextrin [extracellular space] + H+ [extracellular space] => Dextrin [cytosol] + H+ [cytosol]. Dextrin transport in via proton symport, no gene assigned.
- Ala L asp L [extracellular space] + ATP [cytosol] + H2O [cytosol] => ADP [cytosol] + Ala L asp L [cytosol] + H+ [cytosol] + Phosphate [cytosol]. Dipeptide transport via ABC system  ala asp, encoded by k141_20_10 and k141_91_10 and k141_91_8 and k141_91_9.
- ATP [cytosol] + Gly glu L [extracellular space] + H2O [cytosol] => ADP [cytosol] + Gly glu L [cytosol] + H+ [cytosol] + Phosphate [cytosol]. Dipeptide transport via ABC system  gly glu, encoded by k141_20_10 and k141_91_10 and k141_91_8 and k141_91_9.
- ATP [cytosol] + H2O [cytosol] + Met L ala L C8H16N2O3S [extracellular space] => ADP [cytosol] + H+ [cytosol] + Met L ala L C8H16N2O3S [cytosol] + Phosphate [cytosol]. Dipeptide transport via ABC system  met ala, encoded by k141_20_10 and k141_91_10 and k141_91_8 and k141_91_9.
- ATP [cytosol] + Gly asp L [extracellular space] + H2O [cytosol] => ADP [cytosol] + Gly asp L [cytosol] + H+ [cytosol] + Phosphate [cytosol]. Dipeptide transport via ABC system  gly asp, encoded by k141_20_10 and k141_91_10 and k141_91_8 and k141_91_9.
- ATP [cytosol] + Gly pro L C7H12N2O3 [extracellular space] + H2O [cytosol] => ADP [cytosol] + Gly pro L C7H12N2O3 [cytosol] + H+ [cytosol] + Phosphate [cytosol]. Dipeptide transport via ABC system  gly pro L, encoded by k141_20_10 and k141_91_10 and k141_91_8 and k141_91_9.
- ATP [cytosol] + Cys Gly [extracellular space] + H2O [cytosol] => ADP [cytosol] + Cys Gly [cytosol] + H+ [cytosol] + Phosphate [cytosol]. Dipeptide transport via ABC system  cgly, encoded by k141_20_10 and k141_91_10 and k141_91_8 and k141_91_9.
- Ala L glu L [extracellular space] + ATP [cytosol] + H2O [cytosol] => ADP [cytosol] + Ala L glu L [cytosol] + H+ [cytosol] + Phosphate [cytosol]. Dipeptide transport via ABC system  ala glu, encoded by k141_20_10 and k141_91_10 and k141_91_8 and k141_91_9.
- ATP [cytosol] + Gly asn L [extracellular space] + H2O [cytosol] => ADP [cytosol] + Gly asn L [cytosol] + H+ [cytosol] + Phosphate [cytosol]. Dipeptide transport via ABC system  gly asn, encoded by k141_20_10 and k141_91_10 and k141_91_8 and k141_91_9.
- 5'-deoxyribose [cytosol] => 5'-deoxyribose [extracellular space]. 5-Deoxy-D-ribose transport by diffusion, no gene assigned.
- H+ [extracellular space] + D-Serine [extracellular space] => H+ [cytosol] + D-Serine [cytosol]. D-serine transport via proton symport, encoded by k141_366_23.
- 1-deoxy-D-xylulose [extracellular space] <=> 1-deoxy-D-xylulose [periplasm]. 1-deoxy-d-xyluose transport, no gene assigned.
- ATP [cytosol] + Fe2+ [extracellular space] + H2O [cytosol] => ADP [cytosol] + Fe2+ [cytosol] + H+ [cytosol] + Phosphate [cytosol]. Iron (II) transport via ABC system, encoded by k141_251_14 or k141_370_6 or k141_386_112 or k141_386_113 or k141_386_114 or k141_386_115 or k141_386_24 or (k141_342_154 and k141_342_155) or (k141_386_23 and k141_386_24) or (k141_342_153 and k141_342_155 and k141_342_156) or (k141_342_154 and k141_342_155 and k141_342_156).
- ATP [cytosol] + Fe(III)dicitrate [extracellular space] + H2O [cytosol] => ADP [cytosol] + 2 Citrate [cytosol] + Iron (Fe3+) [cytosol] + H+ [cytosol] + Phosphate [cytosol]. Iron transport from ferric-dicitrate via ABC system, encoded by k141_342_153 and k141_342_155.
- ATP [cytosol] + Iron (Fe3+) [extracellular space] + H2O [cytosol] => ADP [cytosol] + Iron (Fe3+) [cytosol] + H+ [cytosol] + Phosphate [cytosol]. Iron (III) transport via ABC system (EC 3.6.3.30), encoded by k141_133_6 or k141_206_11 or k141_342_117 or k141_342_118 or k141_342_79 or (k141_133_6 and k141_342_117) or (k141_133_6 and k141_342_79) or (k141_342_117 and k141_342_118) or (k141_342_118 and k141_342_79) or (k141_342_155 and k141_342_156).
- ATP [cytosol] + 2 Citrate [extracellular space] + Iron (Fe3+) [extracellular space] + H2O [cytosol] => ADP [cytosol] + 2 Citrate [cytosol] + Iron (Fe3+) [cytosol] + H+ [cytosol] + Phosphate [cytosol]. Iron  III  dicitrate transport via ABC system, encoded by k141_199_13 or k141_349_2 or (k141_172_4 and k141_342_154) or (k141_342_117 and k141_342_118) or (k141_342_154 and k141_342_155).
- Formate [extracellular space] + H+ [extracellular space] => Formate [cytosol] + H+ [cytosol]. Formate transport in via proton symport, encoded by k141_366_180.
- D-Fructose [extracellular space] + Phosphoenolpyruvate [cytosol] => D-Fructose 1-phosphate [cytosol] + Pyruvate [cytosol]. D-fructose transport via PEP:Pyr PTS, encoded by k141_282_132 or k141_3_93 or (k141_176_6 and k141_330_3) or (k141_232_23 and k141_232_24) or (k141_330_2 and k141_330_3) or (k141_330_2 and k141_330_4) or (k141_88_8 and k141_88_9) or (k141_232_23 and k141_232_24 and k141_282_132) or (k141_232_23 and k141_232_24 and k141_330_2) or (k141_232_23 and k141_232_24 and k141_330_3) or (k141_330_2 and k141_330_3 and k141_330_4) or (k141_232_23 and k141_232_24 and k141_330_2 and k141_330_3 and k141_330_4).
- D-Fructose [periplasm] + H+ [periplasm] => D-Fructose [cytosol] + H+ [cytosol]. D-fructose transport in via proton symport (periplasm), encoded by k141_321_5.
- Fumarate [extracellular space] + H+ [extracellular space] => Fumarate [cytosol] + H+ [cytosol]. Fumarate reversible transport via symport, encoded by k141_366_18.
- D Galactarate [extracellular space] + H+ [extracellular space] => D Galactarate [cytosol] + H+ [cytosol]. Galactarate transport in via proton symport, encoded by k141_372_25.
- ATP [cytosol] + Galactomannan(n=4 repeat units mannose, alpha-1,4 man) [extracellular space] + H2O [cytosol] => ADP [cytosol] + Galactomannan(n=4 repeat units mannose, alpha-1,4 man) [cytosol] + H+ [cytosol] + Phosphate [cytosol]. Galactomannan transport via ABC system, encoded by k141_20_12 and k141_232_81 and k141_282_79 and k141_91_10 and k141_91_8.
- ATP [cytosol] + Galactomannan(n=6 repeat units mannose, alpha-1,4 man) [extracellular space] + H2O [cytosol] => ADP [cytosol] + Galactomannan(n=6 repeat units mannose, alpha-1,4 man) [cytosol] + H+ [cytosol] + Phosphate [cytosol]. Galactomannan transport via ABC system, encoded by k141_20_12 and k141_232_81 and k141_282_79 and k141_91_10 and k141_91_8.
- Galactitol [extracellular space] + Phosphoenolpyruvate [cytosol] => Galactitol 1-phosphate [cytosol] + Pyruvate [cytosol]. Galactitol transport via PEP:Pyr PTS, encoded by k141_372_23 or (k141_232_23 and k141_232_24) or (k141_232_23 and k141_232_24 and k141_372_23).
- D-Galacturonate [extracellular space] + H+ [extracellular space] => D-Galacturonate [cytosol] + H+ [cytosol]. D-galacturonate transport via proton symport, reversible, encoded by k141_372_25.
- ATP [cytosol] + D-Galactose [extracellular space] + H2O [cytosol] => ADP [cytosol] + D-Galactose [cytosol] + H+ [cytosol] + Phosphate [cytosol]. D-galactose transport via ABC system (EC 3.6.3.17), encoded by k141_196_5 and k141_196_6.
- D-Galactose [extracellular space] + H+ [extracellular space] => D-Galactose [cytosol] + H+ [cytosol]. D galactose transport in via proton symport, encoded by k141_196_58 or k141_321_5 or k141_57_22.
- D-Glucosamine [extracellular space] + Phosphoenolpyruvate [cytosol] => D-Glucosamine 6-phosphate [cytosol] + Pyruvate [cytosol]. D-glucosamine transport via PEP:Pyr PTS, encoded by k141_196_42 or k141_342_51 or (k141_232_23 and k141_232_24) or (k141_232_21 and k141_232_23 and k141_232_24).
- ATP [cytosol] + Glucomannan (n=4 repeat units, glc beta-1,4 man) [extracellular space] + H2O [cytosol] => ADP [cytosol] + Glucomannan (n=4 repeat units, glc beta-1,4 man) [cytosol] + H+ [cytosol] + Phosphate [cytosol]. Glucomannan transport via ABC system, encoded by k141_20_12 and k141_232_81 and k141_282_79 and k141_91_10 and k141_91_8.
- ATP [cytosol] + Glucomannan (n=6 repeat units, glc beta-1,4 man) [extracellular space] + H2O [cytosol] => ADP [cytosol] + Glucomannan (n=6 repeat units, glc beta-1,4 man) [cytosol] + H+ [cytosol] + Phosphate [cytosol]. Glucomannan transport via ABC system, encoded by k141_20_12 and k141_232_81 and k141_282_79 and k141_91_10 and k141_91_8.
- D-Gluconate [extracellular space] + H+ [extracellular space] => D-Gluconate [cytosol] + H+ [cytosol]. D-gluconate transport via proton symport, reversible, encoded by k141_452_59.
- D-Glucuronate [extracellular space] + H+ [extracellular space] => D-Glucuronate [cytosol] + H+ [cytosol]. D-glucuronate transport via proton symport, reversible, encoded by k141_372_25.
- ATP [cytosol] + D-Glucose [extracellular space] + H2O [cytosol] => ADP [cytosol] + D-Glucose [cytosol] + H+ [cytosol] + Phosphate [cytosol]. D-glucose transport via ABC system (EC 3.6.3.17), encoded by (k141_196_5 and k141_196_6) or (k141_196_53 and k141_69_41) or (k141_196_54 and k141_312_4) or (k141_196_52 and k141_196_53 and k141_196_54 and k141_312_4).
- D-Glucose [extracellular space] + Phosphoenolpyruvate [cytosol] => D-Glucose 6-phosphate [cytosol] + Pyruvate [cytosol]. D-glucose transport via PEP:Pyr PTS, encoded by k141_342_51 or (k141_232_21 and k141_232_22) or (k141_232_23 and k141_232_24) or (k141_232_21 and k141_232_23 and k141_232_24) or (k141_232_23 and k141_232_24 and k141_330_2) or (k141_232_23 and k141_232_24 and k141_330_3) or (k141_232_21 and k141_232_23 and k141_232_24 and k141_345_38).
- ATP [cytosol] + L-Glutamine [extracellular space] + H2O [cytosol] => ADP [cytosol] + L-Glutamine [cytosol] + H+ [cytosol] + Phosphate [cytosol]. L-glutamine transport via ABC system (EC 3.6.3.21), encoded by k141_196_98 or k141_312_7 or k141_432_145 or k141_452_13 or k141_45_11 or k141_63_2 or (k141_312_7 and k141_452_13) or (k141_452_13 and k141_45_11) or (k141_312_6 and k141_452_13 and k141_45_11) or (k141_293_20 and k141_293_21 and k141_293_22 and k141_293_23).
- ATP [cytosol] + Beta-1,3/1,4-glucan (Barley, n=6, Glc beta1->3,4 Glc) [extracellular space] + H2O [cytosol] => ADP [cytosol] + Beta-1,3/1,4-glucan (Barley, n=6, Glc beta1->3,4 Glc) [cytosol] + H+ [cytosol] + Phosphate [cytosol]. Glucan transport via ATP transporter, encoded by k141_358_22.
- ATP [cytosol] + Beta-1,3/1,4-glucan (Barley, n=4, Glc beta1->3,4 Glc) [extracellular space] + H2O [cytosol] => ADP [cytosol] + Beta-1,3/1,4-glucan (Barley, n=4, Glc beta1->3,4 Glc) [cytosol] + H+ [cytosol] + Phosphate [cytosol]. Glucan transport via ATP transporter, encoded by k141_358_22.
- ATP [cytosol] + L-Glutamate [extracellular space] + H2O [cytosol] => ADP [cytosol] + L-Glutamate [cytosol] + H+ [cytosol] + Phosphate [cytosol]. L-glutamate transport via ABC system (EC 3.6.3.21), encoded by k141_312_7 or k141_432_145 or k141_452_13 or k141_45_11 or (k141_312_6 and k141_312_7) or (k141_312_7 and k141_452_13) or (k141_293_23 and k141_316_31 and k141_45_12).
- L-Glutamate [extracellular space] + H+ [extracellular space] => L-Glutamate [cytosol] + H+ [cytosol]. L glutamate transport via proton symport  reversible, encoded by k141_366_18 or k141_421_63.
- L-Glutamate [extracellular space] + Sodium [extracellular space] => L-Glutamate [cytosol] + Sodium [cytosol]. Na+/glutamate symport, encoded by k141_366_18 or k141_421_63.
- ATP [cytosol] + Glycine betaine [extracellular space] + H2O [cytosol] => ADP [cytosol] + Glycine betaine [cytosol] + H+ [cytosol] + Phosphate [cytosol]. Glycine betaine transport via ABC system, encoded by k141_56_31 or (k141_56_31 and k141_56_32) or (k141_103_12 and k141_56_31 and k141_56_32) or (k141_56_31 and k141_56_32 and k141_56_33).
- ATP [cytosol] + Glycerol 3-phosphate [extracellular space] + H2O [cytosol] => ADP [cytosol] + Glycerol 3-phosphate [cytosol] + H+ [cytosol] + Phosphate [cytosol]. Sn-Glycerol 3-phosphate transport via ABC system (EC 3.6.3.20), encoded by (k141_282_28 and k141_421_27 and k141_421_28) or (k141_312_4 and k141_421_28 and k141_69_40).
- ATP [cytosol] + Glycine [periplasm] + H2O [cytosol] => ADP [cytosol] + Glycine [cytosol] + H+ [cytosol] + Phosphate [cytosol]. Glycine transport via ABC system, encoded by k141_166_8 or (k141_312_7 and k141_45_12).
- ATP [cytosol] + Reduced glutathione [extracellular space] + H2O [cytosol] => ADP [cytosol] + Reduced glutathione [cytosol] + H+ [cytosol] + Phosphate [cytosol]. Glutathione transport, encoded by (k141_232_77 and k141_232_78) or (k141_232_77 and k141_91_9) or (k141_232_78 and k141_91_7) or (k141_312_7 and k141_452_13) or (k141_452_13 and k141_45_11) or (k141_232_77 and k141_232_78 and k141_232_79) or (k141_232_77 and k141_232_78 and k141_91_8) or (k141_232_77 and k141_232_79 and k141_91_9) or (k141_232_77 and k141_91_8 and k141_91_9).
- Hydrogen sulfide [cytosol] <=> Hydrogen sulfide [extracellular space]. H2s transport (diffusion), spontaneous (no gene).
- ATP [cytosol] + H2O [cytosol] + Bicarbonate [extracellular space] => ADP [cytosol] + H+ [cytosol] + Bicarbonate [cytosol] + Phosphate [cytosol]. Bicarbonate transport via ABC, encoded by k141_69_37.
- ATP [cytosol] + H2O [cytosol] + Protoheme [extracellular space] => ADP [cytosol] + H+ [cytosol] + Protoheme [cytosol] + Phosphate [cytosol]. Heme transport via ABC system (EC 3.6.3.41), encoded by k141_298_36 or k141_342_79 or (k141_342_154 and k141_342_155).
- ATP [cytosol] + H2O [cytosol] + Hexanesulfonate [extracellular space] => ADP [cytosol] + H+ [cytosol] + Hexanesulfonate [cytosol] + Phosphate [cytosol]. Hexanesulfonate transport via ABC system, encoded by k141_386_32.
- Mercury charged 2 [extracellular space] <=> Mercury charged 2 [cytosol]. Mercury transport, encoded by k141_342_39.
- ATP [cytosol] + H2O [cytosol] + L-Histidine [extracellular space] => ADP [cytosol] + H+ [cytosol] + L-Histidine [cytosol] + Phosphate [cytosol]. L-histidine transport via ABC system (EC 3.6.3.21), encoded by k141_312_7 or k141_432_145 or k141_452_13 or k141_45_11.
- 4-Amino-5-hydroxymethyl-2-methylpyrimidine [extracellular space] + ATP [cytosol] + H2O [cytosol] => 4-Amino-5-hydroxymethyl-2-methylpyrimidine [cytosol] + ADP [cytosol] + H+ [cytosol] + Phosphate [cytosol]. Hydroxymethl pyrimidine phosphate ABC transport, encoded by k141_31_23 or (k141_31_23 and k141_31_24).
- H+ [extracellular space] + Hydroquinone [extracellular space] <=> H+ [cytosol] + Hydroquinone [cytosol]. Hydroquinone transport inout via proton symport, no gene assigned.
- Indole 3 acetaldehyde [cytosol] <=> Indole 3 acetaldehyde [extracellular space]. Indoleacetaldehyde transport  extracellular, no gene assigned.
- ATP [cytosol] + H2O [cytosol] + L-Isoleucine [extracellular space] => ADP [cytosol] + H+ [cytosol] + L-Isoleucine [cytosol] + Phosphate [cytosol]. L-isoleucine transport via ABC system, encoded by k141_166_8 or k141_312_7 or k141_432_145 or k141_452_13 or k141_45_11.
- H+ [extracellular space] + L-Isoleucine [extracellular space] => H+ [cytosol] + L-Isoleucine [cytosol]. L isoleucine reversible transport via proton symport, encoded by k141_432_195.
- Myo-Inositol [extracellular space] <=> Myo-Inositol [cytosol]. Myo-Inositol transport (transport mechanism unknown - evidence from biolog data), no gene assigned.
- ATP [cytosol] + H2O [cytosol] + Myo-Inositol [extracellular space] => ADP [cytosol] + H+ [cytosol] + Myo-Inositol [cytosol] + Phosphate [cytosol]. Inositol transport in via ABC transport, encoded by k141_282_27 and k141_69_39.
- H+ [extracellular space] + Myo-Inositol [extracellular space] => H+ [cytosol] + Myo-Inositol [cytosol]. Inositol transport in via proton symport, encoded by k141_321_5.
- H+ [extracellular space] + Inosine [extracellular space] => H+ [cytosol] + Inosine [cytosol]. Inosine transport in via proton symport, encoded by k141_432_166.
- ATP [cytosol] + H2O [cytosol] + Lactose [extracellular space] => ADP [cytosol] + H+ [cytosol] + Lactose [cytosol] + Phosphate [cytosol]. Lactose transport via ABC system (import), encoded by k141_282_80 or (k141_196_53 and k141_69_41) or (k141_31_29 and k141_31_30).
- L-Cysteate [extracellular space] + ATP [cytosol] + H2O [cytosol] => L-Cysteate [cytosol] + ADP [cytosol] + H+ [cytosol] + Phosphate [cytosol]. Cysteate transport via ABC system, encoded by k141_386_32.
- ATP [cytosol] + H2O [cytosol] + L-Leucine [extracellular space] => ADP [cytosol] + H+ [cytosol] + L-Leucine [cytosol] + Phosphate [cytosol]. L-leucine transport via ABC system, encoded by k141_166_8 or k141_312_7 or k141_432_145 or k141_452_13 or k141_45_11.
- L-Leucine [periplasm] + Sodium [periplasm] <=> L-Leucine [cytosol] + Sodium [cytosol]. L-leucine transport in via sodium symport, encoded by k141_432_195.
- H+ [extracellular space] + L-Leucine [extracellular space] => H+ [cytosol] + L-Leucine [cytosol]. L leucine reversible transport via proton symport, encoded by k141_393_2 or k141_432_195.
- ATP [cytosol] + H2O [cytosol] + Laminaribiose [extracellular space] => ADP [cytosol] + H+ [cytosol] + Laminaribiose [cytosol] + Phosphate [cytosol]. Laminoribiose transport via ABC-transporter, encoded by k141_196_5 and k141_196_6.
- ATP [cytosol] + H2O [cytosol] + Maltoheptaose [extracellular space] => ADP [cytosol] + H+ [cytosol] + Maltoheptaose [cytosol] + Phosphate [cytosol]. MALTHPabc, encoded by k141_196_54 and k141_312_4.

Subsystem: Transport